Lreu_3c6 (Lactobacillus_reuteri_MM41A_GEM): Metabolite Repair
Organism: Limosilactobacillus reuteri
4 reactions and 2 genes.
The model file names no subsystems; reactions are grouped by the subsystem or pathway that their identifiers have in BiGG, VMH, KEGG or MetaCyc, so a group may be only a fragment of its pathway.

- H2O + NADH -> (R)-NADHX in the cytosol. NADH hydratase, encoded by s0001_missing or LRLP16767_RS10075.
- H2O + NADH -> Adenosine 5'-(3-{5-[(2S)-5-carbamoyl-2-hydroxy-3,4-dihydropyridin-1-yl]-5-deoxy-?-D-ribofuranosyl} dihydrogen diphosphate) in the cytosol. NADH hydratase, encoded by s0001_missing or LRLP16767_RS10075.
- H2O + NADPH -> (R)-NADPHX in the cytosol. NADPH hydratase, encoded by s0001_missing or LRLP16767_RS10075.
- H2O + NADPH -> (S)-NADPHX in the cytosol. NADPH hydratase, encoded by LRLP16767_RS10075 or s0001_missing.

Genes: s0001_missing, LRLP16767_RS10075